A KEGG organism pathway
Organism: Pseudanabaena galeata (Prokaryotes > Bacteria > Cyanobacteriota > Pseudanabaena)
Genes are placed on KEGG's reference pathway by orthology. The organism may not use every step.
Only part of this genome's gene assignments is listed here.

[Reaction sequence 1 (genes listed for only part of it)]
1) Pyruvate => (S)-2-Acetolactate. (S)-2-Acetolactate + CO2 <=> 2 Pyruvate (R00226, EC 2.2.1.6). Catalysed by acetolactate synthase I/II/III large subunit: ilvB (OA858_16920); acetolactate synthase I/III small subunit: ilvN (OA858_15540).
2) (S)-2-Acetolactate <=> 3-Hydroxy-3-methyl-2-oxobutanoic acid (R05071, EC 1.1.1.86). Catalysed by ketol-acid reductoisomerase: ilvC (OA858_10375).
3) 3-Hydroxy-3-methyl-2-oxobutanoic acid => (R)-2,3-Dihydroxy-3-methylbutanoate. (R)-2,3-Dihydroxy-3-methylbutanoate + NADP+ <=> 3-Hydroxy-3-methyl-2-oxobutanoic acid + NADPH + H+ (R04440, EC 1.1.1.86). Catalysed by ketol-acid reductoisomerase: ilvC.
  Alternative to steps 2-3: (S)-2-Acetolactate => (R)-2,3-Dihydroxy-3-methylbutanoate. (R)-2,3-Dihydroxy-3-methylbutanoate + NADP+ <=> (S)-2-Acetolactate + NADPH + H+ (R04439, EC 1.1.1.86). Catalysed by ketol-acid reductoisomerase: ilvC.
4) (R)-2,3-Dihydroxy-3-methylbutanoate => 3-Methyl-2-oxobutanoic acid. (R)-2,3-Dihydroxy-3-methylbutanoate <=> 3-Methyl-2-oxobutanoic acid + H2O (R04441, EC 4.2.1.9). Catalysed by dihydroxy-acid dehydratase: ilvD (OA858_19580).
5) 3-Methyl-2-oxobutanoic acid <=> L-Valine. Reaction R01214.
6) New starting compound: 2-Oxobutanoate => (S)-2-Aceto-2-hydroxybutanoate. Pyruvate + 2-Oxobutanoate <=> (S)-2-Aceto-2-hydroxybutanoate + CO2 (R08648, EC 2.2.1.6). Catalysed by acetolactate synthase I/II/III large subunit: ilvB; acetolactate synthase I/III small subunit: ilvN.
7) (S)-2-Aceto-2-hydroxybutanoate <=> (R)-3-Hydroxy-3-methyl-2-oxopentanoate (R05069, EC 1.1.1.86). Catalysed by ketol-acid reductoisomerase: ilvC.
8) (R)-3-Hydroxy-3-methyl-2-oxopentanoate => (R)-2,3-Dihydroxy-3-methylpentanoate. (R)-2,3-Dihydroxy-3-methylpentanoate + NADP+ <=> (R)-3-Hydroxy-3-methyl-2-oxopentanoate + NADPH + H+ (R05068, EC 1.1.1.86). Catalysed by ketol-acid reductoisomerase: ilvC.
9) (R)-2,3-Dihydroxy-3-methylpentanoate => (S)-3-Methyl-2-oxopentanoic acid. (R)-2,3-Dihydroxy-3-methylpentanoate <=> (S)-3-Methyl-2-oxopentanoic acid + H2O (R05070, EC 4.2.1.9). Catalysed by dihydroxy-acid dehydratase: ilvD.
10) (S)-3-Methyl-2-oxopentanoic acid <=> L-Isoleucine. Reaction R02199.

[Reaction sequence 2 (genes listed for only part of it)]
1) L-Aspartate => 4-Phospho-L-aspartate. ATP + L-Aspartate <=> ADP + 4-Phospho-L-aspartate (R00480, EC 2.7.2.4). Catalysed by aspartate kinase: OA858_01390.
2) 4-Phospho-L-aspartate => L-Aspartate 4-semialdehyde. Reaction R02291.
3) L-Aspartate 4-semialdehyde => (2S,4S)-4-Hydroxy-2,3,4,5-tetrahydrodipicolinate. L-Aspartate 4-semialdehyde + Pyruvate <=> (2S,4S)-4-Hydroxy-2,3,4,5-tetrahydrodipicolinate + H2O (R10147, EC 4.3.3.7). Catalysed by 4-hydroxy-tetrahydrodipicolinate synthase: dapA (OA858_02680).
4) (2S,4S)-4-Hydroxy-2,3,4,5-tetrahydrodipicolinate => 2,3,4,5-Tetrahydrodipicolinate. 2,3,4,5-Tetrahydrodipicolinate + NAD+ + H2O <=> (2S,4S)-4-Hydroxy-2,3,4,5-tetrahydrodipicolinate + NADH + H+ (R04198, EC 1.17.1.8). Catalysed by 4-hydroxy-tetrahydrodipicolinate reductase: dapB (OA858_20510). Alternatively: 2,3,4,5-Tetrahydrodipicolinate + NADP+ + H2O <=> (2S,4S)-4-Hydroxy-2,3,4,5-tetrahydrodipicolinate + NADPH + H+ (R04199, EC 1.17.1.8). Catalysed by 4-hydroxy-tetrahydrodipicolinate reductase: dapB.
5) 2,3,4,5-Tetrahydrodipicolinate => LL-2,6-Diaminoheptanedioate. Reaction R07613.
6) LL-2,6-Diaminoheptanedioate <=> meso-2,6-Diaminoheptanedioate (R02735, EC 5.1.1.7). Catalysed by diaminopimelate epimerase: dapF (OA858_04540).
7) meso-2,6-Diaminoheptanedioate => L-Lysine. meso-2,6-Diaminoheptanedioate <=> L-Lysine + CO2 (R00451, EC 4.1.1.20). Catalysed by diaminopimelate decarboxylase: lysA (OA858_21680).

[Reaction sequence 3 (genes listed for only part of it)]
1) Chorismate => Anthranilate. Chorismate + Ammonia <=> Anthranilate + Pyruvate + H2O (R00985, EC 4.1.3.27). Catalysed by anthranilate synthase component I: trpE (OA858_10705). Alternatively: Chorismate + L-Glutamine <=> Anthranilate + Pyruvate + L-Glutamate (R00986, EC 4.1.3.27). Catalysed by anthranilate synthase component I: trpE.
2) Anthranilate => N-(5-Phospho-D-ribosyl)anthranilate. N-(5-Phospho-D-ribosyl)anthranilate + Diphosphate <=> Anthranilate + 5-Phospho-alpha-D-ribose 1-diphosphate (R01073, EC 2.4.2.18). Catalysed by anthranilate phosphoribosyltransferase: trpD (OA858_00830).
3) N-(5-Phospho-D-ribosyl)anthranilate => 1-(2-Carboxyphenylamino)-1-deoxy-D-ribulose 5-phosphate. Reaction R03509.
4) 1-(2-Carboxyphenylamino)-1-deoxy-D-ribulose 5-phosphate => Indoleglycerol phosphate. 1-(2-Carboxyphenylamino)-1-deoxy-D-ribulose 5-phosphate <=> Indoleglycerol phosphate + CO2 + H2O (R03508, EC 4.1.1.48). Catalysed by indole-3-glycerol phosphate synthase: trpC (OA858_00610).
5) Indoleglycerol phosphate => L-Tryptophan. L-Serine + Indoleglycerol phosphate <=> L-Tryptophan + D-Glyceraldehyde 3-phosphate + H2O (R02722, EC 4.2.1.20). Catalysed by tryptophan synthase alpha chain: trpA (OA858_01725); tryptophan synthase beta chain: trpB (OA858_17435).

[Reaction sequence 4]
1) L-Glutamate => N-Acetyl-L-glutamate. Acetyl-CoA + L-Glutamate <=> CoA + N-Acetyl-L-glutamate (R00259, EC 2.3.1.1). Catalysed by glutamate N-acetyltransferase / amino-acid N-acetyltransferase: argJ (OA858_09225).
2) N-Acetyl-L-glutamate => N-Acetyl-L-glutamate 5-phosphate. ATP + N-Acetyl-L-glutamate <=> ADP + N-Acetyl-L-glutamate 5-phosphate (R02649, EC 2.7.2.8). Catalysed by acetylglutamate kinase: argB (OA858_04290).
3) N-Acetyl-L-glutamate 5-phosphate => N-Acetyl-L-glutamate 5-semialdehyde. N-Acetyl-L-glutamate 5-semialdehyde + Orthophosphate + NADP+ <=> N-Acetyl-L-glutamate 5-phosphate + NADPH + H+ (R03443, EC 1.2.1.38). Catalysed by N-acetyl-gamma-glutamyl-phosphate reductase: argC (OA858_07805).
4) N-Acetyl-L-glutamate 5-semialdehyde => N-Acetylornithine. N-Acetylornithine + 2-Oxoglutarate <=> N-Acetyl-L-glutamate 5-semialdehyde + L-Glutamate (R02283, EC 2.6.1.11). Catalysed by acetylornithine/N-succinyldiaminopimelate aminotransferase: OA858_04320.
5) N-Acetylornithine => L-Ornithine. N-Acetylornithine + L-Glutamate <=> L-Ornithine + N-Acetyl-L-glutamate (R02282, EC 2.3.1.35). Catalysed by glutamate N-acetyltransferase / amino-acid N-acetyltransferase: argJ.

[Reaction sequence 5 (genes listed for only part of it)]
1) Glycerone phosphate <=> D-Glyceraldehyde 3-phosphate. D-Glyceraldehyde 3-phosphate <=> Glycerone phosphate (R01015, EC 5.3.1.1). Catalysed by triosephosphate isomerase (TIM): tpiA (OA858_13680).
2) D-Glyceraldehyde 3-phosphate <=> 3-Phospho-D-glyceroyl phosphate. D-Glyceraldehyde 3-phosphate + Orthophosphate + NAD+ <=> 3-Phospho-D-glyceroyl phosphate + NADH + H+ (R01061, EC 1.2.1.12). Catalysed by glyceraldehyde 3-phosphate dehydrogenase (phosphorylating): gap (OA858_17840).
3) 3-Phospho-D-glyceroyl phosphate <=> 3-Phospho-D-glycerate. Reaction R01512.
4) 3-Phospho-D-glycerate <=> 2-Phospho-D-glycerate. 2-Phospho-D-glycerate <=> 3-Phospho-D-glycerate (R01518, EC 5.4.2.12). Catalysed by 2,3-bisphosphoglycerate-independent phosphoglycerate mutase: gpmI (OA858_01380).
5) 2-Phospho-D-glycerate <=> Phosphoenolpyruvate. 2-Phospho-D-glycerate <=> Phosphoenolpyruvate + H2O (R00658, EC 4.2.1.11). Catalysed by enolase 1/2/3: eno (OA858_21575).
6) Phosphoenolpyruvate => Pyruvate. ATP + Pyruvate <=> ADP + Phosphoenolpyruvate (R00200, EC 2.7.1.40). Catalysed by pyruvate kinase: pyk (OA858_11050), pyk (OA858_14160).

[Reaction sequence 6 (genes listed for only part of it)]
1) D-Fructose 6-phosphate + D-Glyceraldehyde 3-phosphate <=> D-Erythrose 4-phosphate + D-Xylulose 5-phosphate (R01067, EC 2.2.1.1). Catalysed by transketolase: tkt (OA858_10225).
2) D-Erythrose 4-phosphate + D-Fructose 6-phosphate <=> Sedoheptulose 7-phosphate + D-Glyceraldehyde 3-phosphate. Reaction R08575.
3) Sedoheptulose 7-phosphate + D-Glyceraldehyde 3-phosphate <=> D-Ribose 5-phosphate + D-Xylulose 5-phosphate (R01641, EC 2.2.1.1). Catalysed by transketolase: tkt.
4) D-Xylulose 5-phosphate <=> D-Ribulose 5-phosphate. D-Ribulose 5-phosphate <=> D-Xylulose 5-phosphate (R01529, EC 5.1.3.1). Catalysed by ribulose-phosphate 3-epimerase: rpe (OA858_11435).
5) D-Ribulose 5-phosphate <=> D-Ribose 5-phosphate. D-Ribose 5-phosphate <=> D-Ribulose 5-phosphate (R01056, EC 5.3.1.6). Catalysed by ribose 5-phosphate isomerase A: rpiA (OA858_05810).

[Reaction sequence 7]
1) Oxaloacetate + Acetyl-CoA => Citrate. Citrate + CoA <=> Acetyl-CoA + H2O + Oxaloacetate (R00351, EC 2.3.3.1). Catalysed by citrate synthase: OA858_20880.
2) Citrate => Isocitrate. Citrate <=> cis-Aconitate + H2O (R01325, EC 4.2.1.3). Catalysed by aconitate hydratase 2 / 2-methylisocitrate dehydratase: acnB (OA858_19560). Then: Isocitrate <=> cis-Aconitate + H2O (R01900, EC 4.2.1.3). Catalysed by aconitate hydratase 2 / 2-methylisocitrate dehydratase: acnB. Alternatively: Citrate <=> Isocitrate (R01324, EC 4.2.1.3). Catalysed by aconitate hydratase 2 / 2-methylisocitrate dehydratase: acnB.
3) Isocitrate => 2-Oxoglutarate. Isocitrate + NADP+ <=> Oxalosuccinate + NADPH + H+ (R01899, EC 1.1.1.42). Catalysed by isocitrate dehydrogenase: OA858_07565. Then: Oxalosuccinate <=> 2-Oxoglutarate + CO2 (R00268, EC 1.1.1.42). Catalysed by isocitrate dehydrogenase: OA858_07565. Alternatively: Isocitrate + NADP+ <=> 2-Oxoglutarate + CO2 + NADPH + H+ (R00267, EC 1.1.1.42). Catalysed by isocitrate dehydrogenase: OA858_07565.

[Reaction sequence 8]
1) L-Serine => O-Acetyl-L-serine. L-Serine + Acetyl-CoA <=> O-Acetyl-L-serine + CoA (R00586, EC 2.3.1.30). Catalysed by serine O-acetyltransferase: cysE (OA858_05270), cysE (OA858_13725).
2) O-Acetyl-L-serine + Hydrogen sulfide => L-Cysteine. O-Acetyl-L-serine + Hydrogen sulfide <=> L-Cysteine + Acetate (R00897, EC 2.5.1.47). Catalysed by cysteine synthase: cysK (OA858_05535).

[Reaction sequence 9 (genes listed for only part of it)]
1) L-Glutamate => L-Glutamyl 5-phosphate. ATP + L-Glutamate <=> ADP + L-Glutamyl 5-phosphate (R00239, EC 2.7.2.11). Catalysed by glutamate 5-kinase: proB (OA858_07900).
2) L-Glutamyl 5-phosphate => L-Glutamate 5-semialdehyde. Reaction R03313.
3) L-Glutamate 5-semialdehyde => (S)-1-Pyrroline-5-carboxylate. L-Glutamate 5-semialdehyde <=> (S)-1-Pyrroline-5-carboxylate + H2O (R03314). Non-enzymatic.
4) (S)-1-Pyrroline-5-carboxylate => L-Proline. L-Proline + NADP+ <=> (S)-1-Pyrroline-5-carboxylate + NADPH + H+ (R01251, EC 1.5.1.2). Catalysed by pyrroline-5-carboxylate reductase: proC (OA858_18335).

[Reaction sequence 10 (genes listed for only part of it)]
1) 5-Phospho-alpha-D-ribose 1-diphosphate => 1-(5-Phospho-D-ribosyl)-ATP. 1-(5-Phospho-D-ribosyl)-ATP + Diphosphate <=> ATP + 5-Phospho-alpha-D-ribose 1-diphosphate (R01071, EC 2.4.2.17). Catalysed by ATP phosphoribosyltransferase: hisG (OA858_18990).
2) 1-(5-Phospho-D-ribosyl)-ATP => Phosphoribosyl-AMP. Reaction R04035.
3) Phosphoribosyl-AMP => 5-(5-Phospho-D-ribosylaminoformimino)-1-(5-phosphoribosyl)-imidazole-4-carboxamide. Phosphoribosyl-AMP + H2O <=> 5-(5-Phospho-D-ribosylaminoformimino)-1-(5-phosphoribosyl)-imidazole-4-carboxamide (R04037, EC 3.5.4.19). Catalysed by phosphoribosyl-AMP cyclohydrolase: hisI (OA858_09140).
4) 5-(5-Phospho-D-ribosylaminoformimino)-1-(5-phosphoribosyl)-imidazole-4-carboxamide <=> N-(5'-Phospho-D-1'-ribulosylformimino)-5-amino-1-(5''-phospho-D-ribosyl)-4-imidazolecarboxamide (R04640, EC 5.3.1.16). Catalysed by phosphoribosylformimino-5-aminoimidazole carboxamide ribotide isomerase: hisA (OA858_21240).
5) N-(5'-Phospho-D-1'-ribulosylformimino)-5-amino-1-(5''-phospho-D-ribosyl)-4-imidazolecarboxamide => D-erythro-1-(Imidazol-4-yl)glycerol 3-phosphate. N-(5'-Phospho-D-1'-ribulosylformimino)-5-amino-1-(5''-phospho-D-ribosyl)-4-imidazolecarboxamide + L-Glutamine <=> D-erythro-1-(Imidazol-4-yl)glycerol 3-phosphate + 1-(5'-Phosphoribosyl)-5-amino-4-imidazolecarboxamide + L-Glutamate (R04558, EC 4.3.2.10). Catalysed by imidazole glycerol-phosphate synthase subunit HisH: hisH (OA858_13935), hisH (OA858_22415).
6) D-erythro-1-(Imidazol-4-yl)glycerol 3-phosphate => 3-(Imidazol-4-yl)-2-oxopropyl phosphate. D-erythro-1-(Imidazol-4-yl)glycerol 3-phosphate <=> 3-(Imidazol-4-yl)-2-oxopropyl phosphate + H2O (R03457, EC 4.2.1.19). Catalysed by imidazoleglycerol-phosphate dehydratase: hisB (OA858_05050).
7) 3-(Imidazol-4-yl)-2-oxopropyl phosphate => L-Histidinol phosphate. L-Histidinol phosphate + 2-Oxoglutarate <=> 3-(Imidazol-4-yl)-2-oxopropyl phosphate + L-Glutamate (R03243, EC 2.6.1.9). Catalysed by histidinol-phosphate aminotransferase: hisC (OA858_02895).
8) L-Histidinol phosphate => L-Histidinol. Reaction R03013.
9) L-Histidinol => L-Histidinal. L-Histidinol + NAD+ <=> L-Histidinal + NADH + H+ (R03012, EC 1.1.1.23). Catalysed by histidinol dehydrogenase: hisD (OA858_10865).
10) L-Histidinal => L-Histidine. L-Histidinal + H2O + NAD+ <=> L-Histidine + NADH + H+ (R01163, EC 1.1.1.23). Catalysed by histidinol dehydrogenase: hisD.

[Reaction sequence 11 (genes listed for only part of it)]
1) Phosphoenolpyruvate + D-Erythrose 4-phosphate => 2-Dehydro-3-deoxy-D-arabino-heptonate 7-phosphate. Phosphoenolpyruvate + D-Erythrose 4-phosphate + H2O <=> 2-Dehydro-3-deoxy-D-arabino-heptonate 7-phosphate + Orthophosphate (R01826, EC 2.5.1.54). Catalysed by 3-deoxy-7-phosphoheptulonate synthase: aroF (OA858_02315).
2) 2-Dehydro-3-deoxy-D-arabino-heptonate 7-phosphate => 3-Dehydroquinate. 2-Dehydro-3-deoxy-D-arabino-heptonate 7-phosphate <=> 3-Dehydroquinate + Orthophosphate (R03083, EC 4.2.3.4). Catalysed by 3-dehydroquinate synthase: aroB (OA858_03220).
3) 3-Dehydroquinate => 3-Dehydroshikimate. 3-Dehydroquinate <=> 3-Dehydroshikimate + H2O (R03084, EC 4.2.1.10). Catalysed by 3-dehydroquinate dehydratase II: aroQ (OA858_17410).
4) 3-Dehydroshikimate => Shikimate. Reaction R02413.
5) Shikimate => Shikimate 3-phosphate. Reaction R02412.
6) Shikimate 3-phosphate => 5-O-(1-Carboxyvinyl)-3-phosphoshikimate. Phosphoenolpyruvate + Shikimate 3-phosphate <=> Orthophosphate + 5-O-(1-Carboxyvinyl)-3-phosphoshikimate (R03460, EC 2.5.1.19). Catalysed by 3-phosphoshikimate 1-carboxyvinyltransferase: aroA (OA858_13500).
7) 5-O-(1-Carboxyvinyl)-3-phosphoshikimate => Chorismate. 5-O-(1-Carboxyvinyl)-3-phosphoshikimate <=> Chorismate + Orthophosphate (R01714, EC 4.2.3.5). Catalysed by chorismate synthase: aroC (OA858_03735).

[Reaction sequence 12]
1) Chorismate <=> Prephenate (R01715, EC 5.4.99.5). Catalysed by chorismate mutase: aroH (OA858_02730).
2) Prephenate => Phenylpyruvate. Prephenate <=> Phenylpyruvate + H2O + CO2 (R01373, EC 4.2.1.51). Catalysed by prephenate dehydratase: pheA (OA858_17070).
3) Phenylpyruvate => L-Phenylalanine. L-Phenylalanine + 2-Oxoglutarate <=> Phenylpyruvate + L-Glutamate (R00694, EC 2.6.1.9). Catalysed by histidinol-phosphate aminotransferase: hisC.

[Reaction sequence 13 (genes listed for only part of it)]
1) D-Ribulose 5-phosphate + Formaldehyde <=> D-arabino-Hex-3-ulose 6-phosphate. Reaction R05338.
2) D-arabino-Hex-3-ulose 6-phosphate <=> D-Fructose 6-phosphate. Reaction R05339.
3) D-Fructose 6-phosphate <=> D-Fructose 1,6-bisphosphate. ATP + D-Fructose 6-phosphate <=> ADP + D-Fructose 1,6-bisphosphate (R00756, EC 2.7.1.11). Catalysed by ATP-dependent phosphofructokinase / diphosphate-dependent phosphofructokinase: OA858_13760.
4) D-Fructose 1,6-bisphosphate <=> D-Glyceraldehyde 3-phosphate. D-Fructose 1,6-bisphosphate <=> Glycerone phosphate + D-Glyceraldehyde 3-phosphate (R01068, EC 4.1.2.13). Catalysed by fructose-bisphosphate aldolase, class II: fba (OA858_03275).

[Reaction sequence 14 (genes listed for only part of it)]
1) Carbamoyl phosphate + L-Ornithine => L-Citrulline. Carbamoyl phosphate + L-Ornithine <=> Orthophosphate + L-Citrulline (R01398, EC 2.1.3.3). Catalysed by ornithine carbamoyltransferase: argF (OA858_07180).
2) L-Citrulline + L-Aspartate => N-(L-Arginino)succinate. Reaction R01954.
3) N-(L-Arginino)succinate => L-Arginine + Fumarate. N-(L-Arginino)succinate <=> Fumarate + L-Arginine (R01086, EC 4.3.2.1). Catalysed by argininosuccinate lyase: argH (OA858_12235).

[Further reactions]
  N-Succinyl-2-L-amino-6-oxoheptanedioate => N-Succinyl-LL-2,6-diaminoheptanedioate. N-Succinyl-LL-2,6-diaminoheptanedioate + 2-Oxoglutarate <=> N-Succinyl-2-L-amino-6-oxoheptanedioate + L-Glutamate (R04475, EC 2.6.1.17). Catalysed by acetylornithine/N-succinyldiaminopimelate aminotransferase: OA858_04320.
  L-Homoserine => O-Phospho-L-homoserine. ATP + L-Homoserine <=> ADP + O-Phospho-L-homoserine (R01771, EC 2.7.1.39). Catalysed by homoserine kinase: thrB (OA858_10330).
  L-Homocysteine => L-Methionine. 5-Methyltetrahydrofolate + L-Homocysteine <=> Tetrahydrofolate + L-Methionine (R00946, EC 2.1.1.13). Catalysed by 5-methyltetrahydrofolate--homocysteine methyltransferase: metH (OA858_21190).
  L-Threonine => 2-Oxobutanoate. L-Threonine <=> 2-Oxobutanoate + Ammonia (R00996, EC 4.3.1.19). Catalysed by threonine dehydratase: ilvA (OA858_19205).
  L-Methionine => S-Adenosyl-L-methionine. Orthophosphate + Diphosphate + S-Adenosyl-L-methionine <=> ATP + L-Methionine + H2O (R00177, EC 2.5.1.6). Catalysed by S-adenosylmethionine synthetase: metK (OA858_05935).
  D-erythro-3-Methylmalate => 2-Oxobutanoate. 2-Oxobutanoate + CO2 + NADH + H+ <=> D-erythro-3-Methylmalate + NAD+ (R00994, EC 1.1.1.85). Catalysed by 3-isopropylmalate dehydrogenase: leuB (OA858_08090).
  3-Phospho-D-glycerate <=> 3-Phosphonooxypyruvate. 3-Phospho-D-glycerate + NAD+ <=> 3-Phosphonooxypyruvate + NADH + H+ (R01513, EC 1.1.1.95). Catalysed by D-3-phosphoglycerate dehydrogenase / 2-oxoglutarate reductase: OA858_20545, serA (OA858_21300).
  3-(4-Hydroxyphenyl)pyruvate => L-Tyrosine. L-Tyrosine + 2-Oxoglutarate <=> 3-(4-Hydroxyphenyl)pyruvate + L-Glutamate (R00734, EC 2.6.1.9). Catalysed by histidinol-phosphate aminotransferase: hisC.
  L-Arogenate => L-Phenylalanine. L-Arogenate <=> L-Phenylalanine + H2O + CO2 (R00691, EC 4.2.1.51). Catalysed by prephenate dehydratase: pheA.
  3-Methyl-2-oxobutanoic acid => alpha-Isopropylmalate. alpha-Isopropylmalate + CoA <=> Acetyl-CoA + 3-Methyl-2-oxobutanoic acid + H2O (R01213, EC 2.3.3.13). Catalysed by 2-isopropylmalate synthase: cimA (OA858_04860).
  (2R,3S)-3-Isopropylmalate => 4-Methyl-2-oxopentanoate. (2R,3S)-3-Isopropylmalate + NAD+ <=> 4-Methyl-2-oxopentanoate + CO2 + NADH + H+ (R10052, EC 1.1.1.85). Catalysed by 3-isopropylmalate dehydrogenase: leuB.
  L-Aspartate => L-Asparagine. ATP + L-Aspartate + L-Glutamine + H2O <=> AMP + Diphosphate + L-Asparagine + L-Glutamate (R00578, EC 6.3.5.4). Catalysed by asparagine synthase (glutamine-hydrolysing): asnB (OA858_09595), asnB (OA858_09625).
  L-Glutamine => L-Glutamate. 2 L-Glutamate + NADP+ <=> L-Glutamine + 2-Oxoglutarate + NADPH + H+ (R00114, EC 1.4.1.13). Catalysed by glutamate synthase (NADPH) small chain: gltD (OA858_22400).
  Glycine <=> L-Serine. 5,10-Methylenetetrahydrofolate + Glycine + H2O <=> Tetrahydrofolate + L-Serine (R00945, EC 2.1.2.1). Catalysed by glycine hydroxymethyltransferase: OA858_01035.
  L-Serine => Pyruvate. L-Serine <=> Pyruvate + Ammonia (R00220, EC 4.3.1.19). Catalysed by threonine dehydratase: ilvA.
  (S)-1-Pyrroline-5-carboxylate => L-Proline. L-Proline + NAD+ <=> (S)-1-Pyrroline-5-carboxylate + NADH + H+ (R01248, EC 1.5.1.2). Catalysed by pyrroline-5-carboxylate reductase: proC.
  O-Phospho-L-serine => L-Cysteine. O-Phospho-L-serine + Hydrogen sulfide <=> L-Cysteine + Orthophosphate (R07274, EC 2.5.1.47). Catalysed by cysteine synthase: cysK.
  L-Histidinol => L-Histidine. L-Histidinol + 2 NAD+ + H2O <=> L-Histidine + 2 NADH + 2 H+ (R01158, EC 1.1.1.23). Catalysed by histidinol dehydrogenase: hisD.

Name of this pathway: Biosynthesis of amino acids - Pseudanabaena galeata
KEGG pathway pgx01230
Class: Pathway map

[Modules complete in this genome]
  Lysine biosynthesis, DAP aminotransferase pathway, aspartate => lysine (M00527)
  Valine/isoleucine biosynthesis, pyruvate => valine / 2-oxobutanoate => isoleucine (M00019)
  Cysteine biosynthesis, serine => cysteine (M00021)
  Tryptophan biosynthesis, chorismate => tryptophan (M00023)
  Ornithine biosynthesis, glutamate => ornithine (M00028)
  Citrate cycle, first carbon oxidation, oxaloacetate => 2-oxoglutarate (M00010)
  Glycolysis, core module involving three-carbon compounds (M00002)
  Pentose phosphate pathway, non-oxidative phase, fructose-6P => ribose-5P (M00007)
  Proline biosynthesis, glutamate => proline (M00015)
  Isoleucine biosynthesis, threonine => 2-oxobutanoate => isoleucine (M00570)
  Leucine biosynthesis, 2-oxoisovalerate => 2-oxoisocaproate (M00432)
